Lipopolysaccharide biosynthesis in Campylobacter jejuni subsp jejuni 1854
Subsystem of AGORA2 Campylobacter jejuni subsp jejuni 1854, a genome-scale metabolic model of Campylobacter jejuni subsp jejuni 1854, version 2.01. It holds 30 reactions and 20 genes.

reaction | equation | compartment | EC | gene rule | PMID
KDOPSr: 3-deoxy-D-manno-octulosonic-acid 8-phosphate synthease, reversible | D-Arabinose 5-phosphate + H2O + Phosphoenolpyruvate <-> 3-Deoxy-D-manno-octulosonate 8-phosphate + phosphate | cytosol | 2.5.1.55 | CJE77_RS08315 | -
KDOPP: 3-deoxy-manno-octulosonate-8-phosphatase | H2O + 3-Deoxy-D-manno-octulosonate 8-phosphate -> 3-Deoxy-D-manno-2-octulosonate + phosphate | cytosol | 3.1.3.45 | CJE77_RS03260 or WP_002875509.1 | -
KDOCT2: 3-deoxy-manno-octulosonate cytidylyltransferase | CTP + 3-Deoxy-D-manno-2-octulosonate -> CMP-3-deoxy-D-manno-octulosonate + Diphosphate | cytosol | 2.7.7.38 | (WP_032603052.1 or CJE77_RS03565) or (CJE77_RS05365 or WP_002927449.1) | -
CDOSKT: 3-deoxy-D-manno-octulosonic acid transferase | CMP-3-deoxy-D-manno-octulosonate + KDO-lipid IV(A) <-> CMP + H+ + KDO(2)-lipid IV(A) | cytosol | 2.4.99.13 | - | -
EDTXS1: Endotoxin Synthesis (lauroyl transferase) | Dodecanoyl-ACP (n-C12:0ACP) + KDO(2)-lipid IV(A) -> acyl carrier protein + KDO(2)-lipid IV(A) with laurate | cytosol | 2.3.1.- | CJE77_RS04455 | -
EDTXS2: Endotoxin Synthesis (myristoyl transferase) | KDO(2)-lipid IV(A) with laurate + Myristoyl-ACP (n-C14:0ACP) -> acyl carrier protein + KDO(2)-lipid (A) | cytosol | 2.3.1.- | - | -
HEPT1: heptosyltransferase I (LPS core synthesis) | ADP-L-glycero-D-manno-heptose + KDO(2)-lipid (A) -> ADP + H+ + heptosyl-kdo2-lipidA | cytosol | 2.4.1.- | WP_002927649.1 or CJE77_RS04460 | -
HEPT2: heptosyltransferase II (LPS core synthesis) | ADP-L-glycero-D-manno-heptose + heptosyl-kdo2-lipidA -> ADP + H+ + heptosyl-heptosyl-kdo2-lipidA | cytosol | 2.4.1.- | CJE77_RS04375 | -
HEPK1: LPS heptose kinase I (LPS core synthesis) | ATP + heptosyl-heptosyl-kdo2-lipidA -> ADP + H+ + phospho-heptosyl-heptosyl-kdo2-lipidA | cytosol | 2.7.1.166 | - | -
HEPT3: heptosyltransferase III (LPS core synthesis) | ADP-L-glycero-D-manno-heptose + phospho-heptosyl-heptosyl-kdo2-lipidA -> ADP + H+ + heptosyl-phospho-heptosyl-heptosyl-kdo2-lipidA | cytosol | 2.4.1.- | - | -
HEPK2: LPS heptose kinase II (LPS core synthesis) | ATP + heptosyl-phospho-heptosyl-heptosyl-kdo2-lipidA -> ADP + H+ + phospho-heptosyl-phospho-heptosyl-heptosyl-kdo2-lipidA | cytosol | 2.7.1.167 | - | -
MOAT3C: 3-deoxy-D-manno-octulosonic acid transferase III (LPS core biosynthesis) | CMP-3-deoxy-D-manno-octulosonate + phospho-heptosyl-phospho-heptosyl-heptosyl-kdo2-lipidA -> CMP + H+ + kdo-phospho-heptosyl-phospho-heptosyl-heptosyl-kdo2-lipidA | cytosol | 2.4.99.12 | - | -
RHAT1: rhamnosyltransferase I (LPS core biosynthesis) | dTDP-L-rhamnose + kdo-phospho-heptosyl-phospho-heptosyl-heptosyl-kdo2-lipidA -> dTDP + H+ + inner core oligosaccharide lipid A (E coli) | cytosol | 2.4.1.- | - | -
GLCTR1: glucosyltransferase I (LPS core synthesis) | inner core oligosaccharide lipid A (E coli) + UDPglucose -> glucosyl-inner core oligosaccharide lipid A + H+ + UDP | cytosol | 2.4.1.- | - | -
GALT1: galactosyltransferase I (LPS core synthesis) | glucosyl-inner core oligosaccharide lipid A + UDPglucose -> galactosyl-glucosyl-inner core oligosaccharide lipid A + H+ + UDP | cytosol | 2.4.1.- | - | -
GLCTR2: glucosyltransferase II (LPS core synthesis) | galactosyl-glucosyl-inner core oligosaccharide lipid A + UDPglucose -> glucosyl-galactosyl-glucosyl-inner core oligosaccharide lipid A + H+ + UDP | cytosol | 2.4.1.- | - | -
GLCTR3: glucosyltransferase III (LPS core synthesis) | glucosyl-galactosyl-glucosyl-inner core oligosaccharide lipid A + UDPglucose -> glucosyl-glucosyl-galactosyl-glucosyl-inner core oligosaccharide lipid A + H+ + UDP | cytosol | 2.4.1.- | - | -
HEPT4: heptosyltransferase IV (LPS core synthesis) | ADP-L-glycero-D-manno-heptose + glucosyl-glucosyl-galactosyl-glucosyl-inner core oligosaccharide lipid A -> ADP + core oligosaccharide lipid A + H+ | cytosol | 2.4.1.56 | - | -
MOAT: 3-deoxy-D-manno-octulosonic acid transferase | CMP-3-deoxy-D-manno-octulosonate + 2,3,23-Tetrakis(beta-hydroxymyristoyl)-D-glucosaminyl-1,6-beta-D-glucosamine 1,4-bisphosphate -> CMP + H+ + KDO-lipid IV(A) | cytosol | 2.4.99.12 | - | -
S7PIr: sedoheptulose 7-phosphate isomerase (reversible) | Sedoheptulose 7-phosphate <-> D-Glycero-D-manno-heptose 7-phosphate | cytosol | 5.3.1.- | - | -
GMHEPK: D-glycero-D-manno-heptose 7-phosphate kinase | ATP + D-Glycero-D-manno-heptose 7-phosphate -> ADP + D-Glycero-D-manno-heptose 1,7-bisphosphate + H+ | cytosol | 2.7.1.167, 2.7.7.70 | - | -
GMHEPPA: D-glycero-D-manno-heptose 1,7-bisphosphate phosphatase | D-Glycero-D-manno-heptose 1,7-bisphosphate + H2O -> D-Glycero-D-manno-heptose 1-phosphate + phosphate | cytosol | 3.1.3.82, 3.1.3.83 | CJE77_RS04355 | -
GMHEPAT: D-glycero-D-manno-hepose 1-phosphate adenyltransferase | ATP + D-Glycero-D-manno-heptose 1-phosphate + H+ -> ADP-D-glycero-D-manno-heptose + Diphosphate | cytosol | 2.7.1.167, 2.7.7.70 | - | -
AGMHE: ADP-D-glycero-D-manno-heptose epimerase | ADP-D-glycero-D-manno-heptose -> ADP-L-glycero-D-manno-heptose | cytosol | 5.1.3.20 | CJE77_RS04360 | -
TDPDRRr: dTDP-4-dehydrorhamnose reductase, reversible | dTDP-4-dehydro-6-deoxy-L-mannose(2-) + H+ + NADPH <-> dTDP-L-rhamnose + NADP+ | cytosol | 1.1.1.133 | - | -
UHGADA: UDP-3-O-acetylglucosamine deacetylase | H2O + UDP-3-O-(3-hydroxytetradecanoyl)-N-acetylglucosamine -> Acetate + UDP-3-O-(3-hydroxytetradecanoyl)-D-glucosamine | cytosol | 3.5.1.108 | WP_002851689.1 or CJE77_RS01225 | -
U23GAAT: UDP-3-O-(3-hydroxymyristoyl)glucosamine acyltransferase | (R)-3-Hydroxytetradecanoyl-[acyl-carrier protein] + UDP-3-O-(3-hydroxytetradecanoyl)-D-glucosamine -> acyl carrier protein + H+ + UDP-2,3-bis(3-hydroxytetradecanoyl)glucosamine | cytosol | 2.3.1.191 | CJE77_RS01485 | -
LPADSS: Lipid A disaccaride synthase | 2,3-Bis(3-hydroxytetradecanoyl)-beta-D-glucosaminyl 1-phosphate + UDP-2,3-bis(3-hydroxytetradecanoyl)glucosamine -> H+ + Lipid A Disaccharide + UDP | cytosol | 2.4.1.182 | CJE77_RS07230 or WP_002927108.1 | -
TDSK: Tetraacyldisaccharide 4kinase | ATP + Lipid A Disaccharide -> ADP + H+ + 2,3,23-Tetrakis(beta-hydroxymyristoyl)-D-glucosaminyl-1,6-beta-D-glucosamine 1,4-bisphosphate | cytosol | 2.7.1.130 | CJE77_RS03555 or WP_002894838.1 | -
USHD: UDP-sugar hydrolase | H2O + UDP-2,3-bis(3-hydroxytetradecanoyl)glucosamine -> 2 H+ + 2,3-Bis(3-hydroxytetradecanoyl)-beta-D-glucosaminyl 1-phosphate + UMP | cytosol | 3.6.1.45 | - | -

Genes: CJE77_RS04360, CJE77_RS04455, CJE77_RS04355, WP_002927649.1, CJE77_RS04460, CJE77_RS04375, WP_032603052.1, CJE77_RS03565, CJE77_RS05365, WP_002927449.1, CJE77_RS03260, WP_002875509.1, CJE77_RS08315, CJE77_RS07230, WP_002927108.1, CJE77_RS03555, WP_002894838.1, CJE77_RS01485, WP_002851689.1, CJE77_RS01225